# Cardiolipin Biosynthesis CL(14:0/20:2(11Z,14Z)/18:1(9Z)/20:3(11Z,14Z,17Z)) (SMP0276122)

Organism: Mus musculus
Category: Metabolite Pathway / Metabolic

## Description
Cardiolipin (CL) is an important component of the inner mitochondrial membrane where it constitutes about 20% of the total lipid composition. It is essential for the optimal function of numerous enzymes that are involved in mitochondrial energy metabolism (Wikipedia). Cardiolipin biosynthesis occurs mainly in the mitochondria, but there also exists an alternative synthesis route for CDP-diacylglycerol that takes place in the endoplasmic reticulum. This second route may supplement this pathway. All membrane-localized enzymes are coloured dark green in the image. First, dihydroxyacetone phosphate (or glycerone phosphate) from glycolysis is used by the cytosolic enzyme glycerol-3-phosphate dehydrogenase [NAD(+)] to synthesize sn-glycerol 3-phosphate. Second, the mitochondrial outer membrane enzyme glycerol-3-phosphate acyltransferase esterifies an acyl-group to the sn-1 position of sn-glycerol 3-phosphate to form 1-acyl-sn-glycerol 3-phosphate (lysophosphatidic acid or LPA). Third, the enzyme 1-acyl-sn-glycerol-3-phosphate acyltransferase converts LPA into phosphatidic acid (PA or 1,2-diacyl-sn-glycerol 3-phosphate) by esterifying an acyl-group to the sn-2 position of the glycerol backbone. PA is then transferred to the inner mitochondrial membrane to continue cardiolipin synthesis. Fourth, magnesium-dependent phosphatidate cytidylyltransferase catalyzes the conversion of PA into CDP-diacylglycerol. Fifth, CDP-diacylglycerol--glycerol-3-phosphate 3-phosphatidyltransferase synthesizes phosphatidylglycerophosphate (PGP). Sixth, phosphatidylglycerophosphatase and protein-tyrosine phosphatase dephosphorylates PGP to form phosphatidylglycerol (PG). Last, cardiolipin synthase catalyzes the synthesis of cardiolipin by transferring a phosphatidyl group from a second CDP-diacylglycerol to PG. It requires a divalent metal cation cofactor.

## Reactions among these elements
1. Dihydroxyacetone phosphate + NADH => Glycerol 3-phosphate + NAD; catalysed by Glycerol-3-phosphate dehydrogenase [NAD(+)], cytoplasmic (Gpd1)
2. Tetradecanoyl-CoA  + Glycerol 3-phosphate => Coenzyme A + LysoPA(14:0/0:0); catalysed by Glycerol-3-phosphate acyltransferase (Gpam), glycerol-3-phosphate acyltransferase
3. LysoPA(14:0/0:0) + Eicosadienoyl-CoA => Coenzyme A + PA(14:0/20:2(11Z,14Z)); catalysed by 1-Acyl-sn-glycerol-3-phosphate acyltransferase epsilon

## Proteins
Glycerol-3-phosphate dehydrogenase [NAD(+)], cytoplasmic (Gpd1, P13707); Glycerol-3-phosphate dehydrogenase [NAD(+)], cytoplasmic (Gpd1, Q5DTS5); 1-Acyl-sn-glycerol-3-phosphate acyltransferase epsilon (Agpat5, Q9D1E8); 1-acyl-sn-glycerol-3-phosphate acyltransferase epsilon (Agpat5, Q8CGN6); Phosphatidate cytidylyltransferase 2 (Cds2, Q99L43); Phosphatidate cytidylyltransferase 2 (Cds2, Q6NSU1); CDP-diacylglycerol--glycerol-3-phosphate 3-phosphatidyltransferase, mitochondrial (Pgs1, Q8BHF7); CDP-diacylglycerol--glycerol-3-phosphate 3-phosphatidyltransferase, mitochondrial (Pgs1, Q8R4R7); Phosphatidylglycerophosphatase and protein-tyrosine phosphatase 1 (Ptpmt1, Q66GT5); Phosphatidylglycerophosphatase and protein-tyrosine phosphatase 1 (Ptpmt1, Q9D622); Glycerol-3-phosphate acyltransferase; Cardiolipin synthase

## Genes in the diagram
Gpam, Crls1

## Metabolites
Coenzyme A; Cytidine monophosphate; Cytidine triphosphate; Dihydroxyacetone phosphate; Eicosadienoyl-CoA; Glycerol 3-phosphate; Hydrogen Ion; LysoPA(14:0/0:0); NAD; NADH; PA(14:0/20:2(11Z,14Z)); PG(16:0/16:0); Phosphate; Pyrophosphate; Tetradecanoyl-CoA ; Water

## References
PMID 3027100, PMID 3755721, PMID 3015943, PMID 1721057, PMID 16682971, PMID 16141072